Diacylglycerol kinase kappa (gene DGKK, UniProt Q5KSL6, HMDBP07285); also called 142 kDa diacylglycerol kinase, DAG kinase kappa, DGK-kappa, Diglyceride kinase kappa (part 11 of 13)

Organism: Homo sapiens

Associated metabolites
PA(22:6(4Z,7Z,11E,13Z,15E,19Z)-2OH(10S,17)/19:0); PA(22:6(4Z,7Z,11E,13Z,15E,19Z)-2OH(10S,17)/19:2(10Z,13Z)); PA(22:6(4Z,7Z,11E,13Z,15E,19Z)-2OH(10S,17)/20:0); PA(22:6(4Z,7Z,11E,13Z,15E,19Z)-2OH(10S,17)/20:1(11Z)); PA(22:6(4Z,7Z,11E,13Z,15E,19Z)-2OH(10S,17)/20:2(11Z,14Z)); PA(22:6(4Z,7Z,11E,13Z,15E,19Z)-2OH(10S,17)/20:3(5Z,8Z,11Z)); PA(22:6(4Z,7Z,11E,13Z,15E,19Z)-2OH(10S,17)/20:3(8Z,11Z,14Z)); PA(22:6(4Z,7Z,11E,13Z,15E,19Z)-2OH(10S,17)/20:4(5Z,8Z,11Z,14Z)); PA(22:6(4Z,7Z,11E,13Z,15E,19Z)-2OH(10S,17)/20:4(8Z,11Z,14Z,17Z)); PA(22:6(4Z,7Z,11E,13Z,15E,19Z)-2OH(10S,17)/20:5(5Z,8Z,11Z,14Z,17Z)); PA(22:6(4Z,7Z,11E,13Z,15E,19Z)-2OH(10S,17)/21:0); PA(22:6(4Z,7Z,11E,13Z,15E,19Z)-2OH(10S,17)/22:0); PA(22:6(4Z,7Z,11E,13Z,15E,19Z)-2OH(10S,17)/22:1(13Z)); PA(22:6(4Z,7Z,11E,13Z,15E,19Z)-2OH(10S,17)/22:2(13Z,16Z)); PA(22:6(4Z,7Z,11E,13Z,15E,19Z)-2OH(10S,17)/22:4(7Z,10Z,13Z,16Z)); PA(22:6(4Z,7Z,11E,13Z,15E,19Z)-2OH(10S,17)/22:5(4Z,7Z,10Z,13Z,16Z)); PA(22:6(4Z,7Z,11E,13Z,15E,19Z)-2OH(10S,17)/22:5(7Z,10Z,13Z,16Z,19Z)); PA(22:6(4Z,7Z,11E,13Z,15E,19Z)-2OH(10S,17)/22:6(4Z,7Z,10Z,13Z,16Z,19Z)); PA(22:6(4Z,7Z,11E,13Z,15E,19Z)-2OH(10S,17)/24:0); PA(22:6(4Z,7Z,11E,13Z,15E,19Z)-2OH(10S,17)/24:1(15Z)); PA(22:6(4Z,7Z,11E,13Z,15E,19Z)-2OH(10S,17)/2:0); PA(22:6(4Z,7Z,11E,13Z,15E,19Z)-2OH(10S,17)/8:0); PA(22:6(4Z,7Z,11E,13Z,15E,19Z)-2OH(10S,17)/a-13:0); PA(22:6(4Z,7Z,11E,13Z,15E,19Z)-2OH(10S,17)/a-15:0); PA(22:6(4Z,7Z,11E,13Z,15E,19Z)-2OH(10S,17)/a-17:0); PA(22:6(4Z,7Z,11E,13Z,15E,19Z)-2OH(10S,17)/a-21:0); PA(22:6(4Z,7Z,11E,13Z,15E,19Z)-2OH(10S,17)/a-25:0); PA(22:6(4Z,7Z,11E,13Z,15E,19Z)-2OH(10S,17)/i-12:0); PA(22:6(4Z,7Z,11E,13Z,15E,19Z)-2OH(10S,17)/i-13:0); PA(22:6(4Z,7Z,11E,13Z,15E,19Z)-2OH(10S,17)/i-14:0); PA(22:6(4Z,7Z,11E,13Z,15E,19Z)-2OH(10S,17)/i-15:0); PA(22:6(4Z,7Z,11E,13Z,15E,19Z)-2OH(10S,17)/i-16:0); PA(22:6(4Z,7Z,11E,13Z,15E,19Z)-2OH(10S,17)/i-17:0); PA(22:6(4Z,7Z,11E,13Z,15E,19Z)-2OH(10S,17)/i-18:0); PA(22:6(4Z,7Z,11E,13Z,15E,19Z)-2OH(10S,17)/i-19:0); PA(22:6(4Z,7Z,11E,13Z,15E,19Z)-2OH(10S,17)/i-20:0); PA(22:6(4Z,7Z,11E,13Z,15E,19Z)-2OH(10S,17)/i-21:0); PA(22:6(4Z,7Z,11E,13Z,15E,19Z)-2OH(10S,17)/i-22:0); PA(22:6(4Z,7Z,11E,13Z,15E,19Z)-2OH(10S,17)/i-24:0); PA(22:6(4Z,7Z,11E,13Z,15E,19Z)-2OH(10S,17)/P-16:0); PA(22:6(4Z,8Z,10Z,13Z,16Z,19Z)-OH(7)/10:0); PA(22:6(4Z,8Z,10Z,13Z,16Z,19Z)-OH(7)/12:0); PA(22:6(4Z,8Z,10Z,13Z,16Z,19Z)-OH(7)/13:0); PA(22:6(4Z,8Z,10Z,13Z,16Z,19Z)-OH(7)/14:0); PA(22:6(4Z,8Z,10Z,13Z,16Z,19Z)-OH(7)/14:1(9Z)); PA(22:6(4Z,8Z,10Z,13Z,16Z,19Z)-OH(7)/15:0); PA(22:6(4Z,8Z,10Z,13Z,16Z,19Z)-OH(7)/16:0); PA(22:6(4Z,8Z,10Z,13Z,16Z,19Z)-OH(7)/16:1(9Z)); PA(22:6(4Z,8Z,10Z,13Z,16Z,19Z)-OH(7)/17:0); PA(22:6(4Z,8Z,10Z,13Z,16Z,19Z)-OH(7)/18:0); PA(22:6(4Z,8Z,10Z,13Z,16Z,19Z)-OH(7)/18:1(11Z)); PA(22:6(4Z,8Z,10Z,13Z,16Z,19Z)-OH(7)/18:1(9Z)); PA(22:6(4Z,8Z,10Z,13Z,16Z,19Z)-OH(7)/18:2(9Z,11Z)); PA(22:6(4Z,8Z,10Z,13Z,16Z,19Z)-OH(7)/18:2(9Z,12Z)); PA(22:6(4Z,8Z,10Z,13Z,16Z,19Z)-OH(7)/18:3(6Z,9Z,12Z)); PA(22:6(4Z,8Z,10Z,13Z,16Z,19Z)-OH(7)/18:3(9Z,12Z,15Z)); PA(22:6(4Z,8Z,10Z,13Z,16Z,19Z)-OH(7)/18:4(6Z,9Z,12Z,15Z)); PA(22:6(4Z,8Z,10Z,13Z,16Z,19Z)-OH(7)/19:0); PA(22:6(4Z,8Z,10Z,13Z,16Z,19Z)-OH(7)/19:2(10Z,13Z)); PA(22:6(4Z,8Z,10Z,13Z,16Z,19Z)-OH(7)/20:0); PA(22:6(4Z,8Z,10Z,13Z,16Z,19Z)-OH(7)/20:1(11Z)); PA(22:6(4Z,8Z,10Z,13Z,16Z,19Z)-OH(7)/20:2(11Z,14Z)); PA(22:6(4Z,8Z,10Z,13Z,16Z,19Z)-OH(7)/20:3(5Z,8Z,11Z)); PA(22:6(4Z,8Z,10Z,13Z,16Z,19Z)-OH(7)/20:3(8Z,11Z,14Z)); PA(22:6(4Z,8Z,10Z,13Z,16Z,19Z)-OH(7)/20:4(5Z,8Z,11Z,14Z)); PA(22:6(4Z,8Z,10Z,13Z,16Z,19Z)-OH(7)/20:4(8Z,11Z,14Z,17Z)); PA(22:6(4Z,8Z,10Z,13Z,16Z,19Z)-OH(7)/20:5(5Z,8Z,11Z,14Z,17Z)); PA(22:6(4Z,8Z,10Z,13Z,16Z,19Z)-OH(7)/21:0); PA(22:6(4Z,8Z,10Z,13Z,16Z,19Z)-OH(7)/22:0); PA(22:6(4Z,8Z,10Z,13Z,16Z,19Z)-OH(7)/22:1(13Z)); PA(22:6(4Z,8Z,10Z,13Z,16Z,19Z)-OH(7)/22:2(13Z,16Z)); PA(22:6(4Z,8Z,10Z,13Z,16Z,19Z)-OH(7)/22:4(7Z,10Z,13Z,16Z)); PA(22:6(4Z,8Z,10Z,13Z,16Z,19Z)-OH(7)/22:5(4Z,7Z,10Z,13Z,16Z)); PA(22:6(4Z,8Z,10Z,13Z,16Z,19Z)-OH(7)/22:5(7Z,10Z,13Z,16Z,19Z)); PA(22:6(4Z,8Z,10Z,13Z,16Z,19Z)-OH(7)/22:6(4Z,7Z,10Z,13Z,16Z,19Z)); PA(22:6(4Z,8Z,10Z,13Z,16Z,19Z)-OH(7)/24:0); PA(22:6(4Z,8Z,10Z,13Z,16Z,19Z)-OH(7)/24:1(15Z)); PA(22:6(4Z,8Z,10Z,13Z,16Z,19Z)-OH(7)/2:0); PA(22:6(4Z,8Z,10Z,13Z,16Z,19Z)-OH(7)/8:0); PA(22:6(4Z,8Z,10Z,13Z,16Z,19Z)-OH(7)/a-13:0); PA(22:6(4Z,8Z,10Z,13Z,16Z,19Z)-OH(7)/a-15:0); PA(22:6(4Z,8Z,10Z,13Z,16Z,19Z)-OH(7)/a-17:0); PA(22:6(4Z,8Z,10Z,13Z,16Z,19Z)-OH(7)/a-21:0); PA(22:6(4Z,8Z,10Z,13Z,16Z,19Z)-OH(7)/a-25:0); PA(22:6(4Z,8Z,10Z,13Z,16Z,19Z)-OH(7)/i-12:0); PA(22:6(4Z,8Z,10Z,13Z,16Z,19Z)-OH(7)/i-13:0); PA(22:6(4Z,8Z,10Z,13Z,16Z,19Z)-OH(7)/i-14:0); PA(22:6(4Z,8Z,10Z,13Z,16Z,19Z)-OH(7)/i-15:0); PA(22:6(4Z,8Z,10Z,13Z,16Z,19Z)-OH(7)/i-16:0); PA(22:6(4Z,8Z,10Z,13Z,16Z,19Z)-OH(7)/i-17:0); PA(22:6(4Z,8Z,10Z,13Z,16Z,19Z)-OH(7)/i-18:0); PA(22:6(4Z,8Z,10Z,13Z,16Z,19Z)-OH(7)/i-19:0); PA(22:6(4Z,8Z,10Z,13Z,16Z,19Z)-OH(7)/i-20:0); PA(22:6(4Z,8Z,10Z,13Z,16Z,19Z)-OH(7)/i-21:0); PA(22:6(4Z,8Z,10Z,13Z,16Z,19Z)-OH(7)/i-22:0); PA(22:6(4Z,8Z,10Z,13Z,16Z,19Z)-OH(7)/i-24:0); PA(22:6(4Z,8Z,10Z,13Z,16Z,19Z)-OH(7)/P-16:0); PA(22:6(5Z,7Z,10Z,13Z,16Z,19Z)-OH(4)/10:0); PA(22:6(5Z,7Z,10Z,13Z,16Z,19Z)-OH(4)/12:0); PA(22:6(5Z,7Z,10Z,13Z,16Z,19Z)-OH(4)/13:0); PA(22:6(5Z,7Z,10Z,13Z,16Z,19Z)-OH(4)/14:0); PA(22:6(5Z,7Z,10Z,13Z,16Z,19Z)-OH(4)/14:1(9Z)); PA(22:6(5Z,7Z,10Z,13Z,16Z,19Z)-OH(4)/15:0); PA(22:6(5Z,7Z,10Z,13Z,16Z,19Z)-OH(4)/16:0); PA(22:6(5Z,7Z,10Z,13Z,16Z,19Z)-OH(4)/16:1(9Z)); PA(22:6(5Z,7Z,10Z,13Z,16Z,19Z)-OH(4)/17:0); PA(22:6(5Z,7Z,10Z,13Z,16Z,19Z)-OH(4)/18:0); PA(22:6(5Z,7Z,10Z,13Z,16Z,19Z)-OH(4)/18:1(11Z)); PA(22:6(5Z,7Z,10Z,13Z,16Z,19Z)-OH(4)/18:1(9Z)); PA(22:6(5Z,7Z,10Z,13Z,16Z,19Z)-OH(4)/18:2(9Z,11Z)); PA(22:6(5Z,7Z,10Z,13Z,16Z,19Z)-OH(4)/18:2(9Z,12Z)); PA(22:6(5Z,7Z,10Z,13Z,16Z,19Z)-OH(4)/18:3(6Z,9Z,12Z)); PA(22:6(5Z,7Z,10Z,13Z,16Z,19Z)-OH(4)/18:3(9Z,12Z,15Z)); PA(22:6(5Z,7Z,10Z,13Z,16Z,19Z)-OH(4)/18:4(6Z,9Z,12Z,15Z)); PA(22:6(5Z,7Z,10Z,13Z,16Z,19Z)-OH(4)/19:0); PA(22:6(5Z,7Z,10Z,13Z,16Z,19Z)-OH(4)/19:2(10Z,13Z)); PA(22:6(5Z,7Z,10Z,13Z,16Z,19Z)-OH(4)/20:0); PA(22:6(5Z,7Z,10Z,13Z,16Z,19Z)-OH(4)/20:1(11Z)); PA(22:6(5Z,7Z,10Z,13Z,16Z,19Z)-OH(4)/20:2(11Z,14Z)); PA(22:6(5Z,7Z,10Z,13Z,16Z,19Z)-OH(4)/20:3(5Z,8Z,11Z)); PA(22:6(5Z,7Z,10Z,13Z,16Z,19Z)-OH(4)/20:3(8Z,11Z,14Z)); PA(22:6(5Z,7Z,10Z,13Z,16Z,19Z)-OH(4)/20:4(5Z,8Z,11Z,14Z)); PA(22:6(5Z,7Z,10Z,13Z,16Z,19Z)-OH(4)/20:4(8Z,11Z,14Z,17Z)); PA(22:6(5Z,7Z,10Z,13Z,16Z,19Z)-OH(4)/20:5(5Z,8Z,11Z,14Z,17Z)); PA(22:6(5Z,7Z,10Z,13Z,16Z,19Z)-OH(4)/21:0); PA(22:6(5Z,7Z,10Z,13Z,16Z,19Z)-OH(4)/22:0); PA(22:6(5Z,7Z,10Z,13Z,16Z,19Z)-OH(4)/22:1(13Z)); PA(22:6(5Z,7Z,10Z,13Z,16Z,19Z)-OH(4)/22:2(13Z,16Z)); PA(22:6(5Z,7Z,10Z,13Z,16Z,19Z)-OH(4)/22:4(7Z,10Z,13Z,16Z)); PA(22:6(5Z,7Z,10Z,13Z,16Z,19Z)-OH(4)/22:5(4Z,7Z,10Z,13Z,16Z)); PA(22:6(5Z,7Z,10Z,13Z,16Z,19Z)-OH(4)/22:5(7Z,10Z,13Z,16Z,19Z)); PA(22:6(5Z,7Z,10Z,13Z,16Z,19Z)-OH(4)/22:6(4Z,7Z,10Z,13Z,16Z,19Z)); PA(22:6(5Z,7Z,10Z,13Z,16Z,19Z)-OH(4)/24:0); PA(22:6(5Z,7Z,10Z,13Z,16Z,19Z)-OH(4)/24:1(15Z)); PA(22:6(5Z,7Z,10Z,13Z,16Z,19Z)-OH(4)/8:0); PA(22:6(5Z,7Z,10Z,13Z,16Z,19Z)-OH(4)/a-13:0); PA(22:6(5Z,7Z,10Z,13Z,16Z,19Z)-OH(4)/a-15:0); PA(22:6(5Z,7Z,10Z,13Z,16Z,19Z)-OH(4)/a-17:0); PA(22:6(5Z,7Z,10Z,13Z,16Z,19Z)-OH(4)/a-21:0); PA(22:6(5Z,7Z,10Z,13Z,16Z,19Z)-OH(4)/a-25:0); PA(22:6(5Z,7Z,10Z,13Z,16Z,19Z)-OH(4)/i-12:0); PA(22:6(5Z,7Z,10Z,13Z,16Z,19Z)-OH(4)/i-13:0); PA(22:6(5Z,7Z,10Z,13Z,16Z,19Z)-OH(4)/i-14:0); PA(22:6(5Z,7Z,10Z,13Z,16Z,19Z)-OH(4)/i-15:0); PA(22:6(5Z,7Z,10Z,13Z,16Z,19Z)-OH(4)/i-16:0); PA(22:6(5Z,7Z,10Z,13Z,16Z,19Z)-OH(4)/i-17:0); PA(22:6(5Z,7Z,10Z,13Z,16Z,19Z)-OH(4)/i-18:0); PA(22:6(5Z,7Z,10Z,13Z,16Z,19Z)-OH(4)/i-19:0); PA(22:6(5Z,7Z,10Z,13Z,16Z,19Z)-OH(4)/i-20:0); PA(22:6(5Z,7Z,10Z,13Z,16Z,19Z)-OH(4)/i-21:0); PA(22:6(5Z,7Z,10Z,13Z,16Z,19Z)-OH(4)/i-22:0); PA(22:6(5Z,7Z,10Z,13Z,16Z,19Z)-OH(4)/i-24:0); PA(22:6(5Z,7Z,10Z,13Z,16Z,19Z)-OH(4)/P-16:0); PA(22:6(5Z,8E,10Z,13Z,15E,19Z)-2OH(7S, 17S)/10:0); PA(22:6(5Z,8E,10Z,13Z,15E,19Z)-2OH(7S, 17S)/12:0); PA(22:6(5Z,8E,10Z,13Z,15E,19Z)-2OH(7S, 17S)/13:0); PA(22:6(5Z,8E,10Z,13Z,15E,19Z)-2OH(7S, 17S)/14:0); PA(22:6(5Z,8E,10Z,13Z,15E,19Z)-2OH(7S, 17S)/14:1(9Z)); PA(22:6(5Z,8E,10Z,13Z,15E,19Z)-2OH(7S, 17S)/15:0); PA(22:6(5Z,8E,10Z,13Z,15E,19Z)-2OH(7S, 17S)/16:0); PA(22:6(5Z,8E,10Z,13Z,15E,19Z)-2OH(7S, 17S)/16:1(9Z)); PA(22:6(5Z,8E,10Z,13Z,15E,19Z)-2OH(7S, 17S)/17:0); PA(22:6(5Z,8E,10Z,13Z,15E,19Z)-2OH(7S, 17S)/18:0); PA(22:6(5Z,8E,10Z,13Z,15E,19Z)-2OH(7S, 17S)/18:1(11Z)); PA(22:6(5Z,8E,10Z,13Z,15E,19Z)-2OH(7S, 17S)/18:1(9Z)); PA(22:6(5Z,8E,10Z,13Z,15E,19Z)-2OH(7S, 17S)/18:2(9Z,11Z)); PA(22:6(5Z,8E,10Z,13Z,15E,19Z)-2OH(7S, 17S)/18:2(9Z,12Z)); PA(22:6(5Z,8E,10Z,13Z,15E,19Z)-2OH(7S, 17S)/18:3(6Z,9Z,12Z)); PA(22:6(5Z,8E,10Z,13Z,15E,19Z)-2OH(7S, 17S)/18:3(9Z,12Z,15Z)); PA(22:6(5Z,8E,10Z,13Z,15E,19Z)-2OH(7S, 17S)/18:4(6Z,9Z,12Z,15Z)); PA(22:6(5Z,8E,10Z,13Z,15E,19Z)-2OH(7S, 17S)/19:0); PA(22:6(5Z,8E,10Z,13Z,15E,19Z)-2OH(7S, 17S)/19:2(10Z,13Z)); PA(22:6(5Z,8E,10Z,13Z,15E,19Z)-2OH(7S, 17S)/20:0); PA(22:6(5Z,8E,10Z,13Z,15E,19Z)-2OH(7S, 17S)/20:1(11Z)); PA(22:6(5Z,8E,10Z,13Z,15E,19Z)-2OH(7S, 17S)/20:2(11Z,14Z)); PA(22:6(5Z,8E,10Z,13Z,15E,19Z)-2OH(7S, 17S)/20:3(5Z,8Z,11Z)); PA(22:6(5Z,8E,10Z,13Z,15E,19Z)-2OH(7S, 17S)/20:3(8Z,11Z,14Z)); PA(22:6(5Z,8E,10Z,13Z,15E,19Z)-2OH(7S, 17S)/20:4(5Z,8Z,11Z,14Z)); PA(22:6(5Z,8E,10Z,13Z,15E,19Z)-2OH(7S, 17S)/20:4(8Z,11Z,14Z,17Z)); PA(22:6(5Z,8E,10Z,13Z,15E,19Z)-2OH(7S, 17S)/20:5(5Z,8Z,11Z,14Z,17Z)); PA(22:6(5Z,8E,10Z,13Z,15E,19Z)-2OH(7S, 17S)/21:0); PA(22:6(5Z,8E,10Z,13Z,15E,19Z)-2OH(7S, 17S)/22:0); PA(22:6(5Z,8E,10Z,13Z,15E,19Z)-2OH(7S, 17S)/22:1(13Z)); PA(22:6(5Z,8E,10Z,13Z,15E,19Z)-2OH(7S, 17S)/22:2(13Z,16Z)); PA(22:6(5Z,8E,10Z,13Z,15E,19Z)-2OH(7S, 17S)/22:4(7Z,10Z,13Z,16Z)); PA(22:6(5Z,8E,10Z,13Z,15E,19Z)-2OH(7S, 17S)/22:5(4Z,7Z,10Z,13Z,16Z)); PA(22:6(5Z,8E,10Z,13Z,15E,19Z)-2OH(7S, 17S)/22:5(7Z,10Z,13Z,16Z,19Z)); PA(22:6(5Z,8E,10Z,13Z,15E,19Z)-2OH(7S, 17S)/22:6(4Z,7Z,10Z,13Z,16Z,19Z)); PA(22:6(5Z,8E,10Z,13Z,15E,19Z)-2OH(7S, 17S)/24:0); PA(22:6(5Z,8E,10Z,13Z,15E,19Z)-2OH(7S, 17S)/24:1(15Z)); PA(22:6(5Z,8E,10Z,13Z,15E,19Z)-2OH(7S, 17S)/2:0); PA(22:6(5Z,8E,10Z,13Z,15E,19Z)-2OH(7S, 17S)/8:0); PA(22:6(5Z,8E,10Z,13Z,15E,19Z)-2OH(7S, 17S)/a-13:0); PA(22:6(5Z,8E,10Z,13Z,15E,19Z)-2OH(7S, 17S)/a-15:0); PA(22:6(5Z,8E,10Z,13Z,15E,19Z)-2OH(7S, 17S)/a-17:0); PA(22:6(5Z,8E,10Z,13Z,15E,19Z)-2OH(7S, 17S)/a-21:0); PA(22:6(5Z,8E,10Z,13Z,15E,19Z)-2OH(7S, 17S)/a-25:0); PA(22:6(5Z,8E,10Z,13Z,15E,19Z)-2OH(7S, 17S)/i-12:0); PA(22:6(5Z,8E,10Z,13Z,15E,19Z)-2OH(7S, 17S)/i-13:0); PA(22:6(5Z,8E,10Z,13Z,15E,19Z)-2OH(7S, 17S)/i-14:0); PA(22:6(5Z,8E,10Z,13Z,15E,19Z)-2OH(7S, 17S)/i-15:0); PA(22:6(5Z,8E,10Z,13Z,15E,19Z)-2OH(7S, 17S)/i-16:0); PA(22:6(5Z,8E,10Z,13Z,15E,19Z)-2OH(7S, 17S)/i-17:0); PA(22:6(5Z,8E,10Z,13Z,15E,19Z)-2OH(7S, 17S)/i-18:0); PA(22:6(5Z,8E,10Z,13Z,15E,19Z)-2OH(7S, 17S)/i-19:0); PA(22:6(5Z,8E,10Z,13Z,15E,19Z)-2OH(7S, 17S)/i-20:0); PA(22:6(5Z,8E,10Z,13Z,15E,19Z)-2OH(7S, 17S)/i-21:0); PA(22:6(5Z,8E,10Z,13Z,15E,19Z)-2OH(7S, 17S)/i-22:0); PA(22:6(5Z,8E,10Z,13Z,15E,19Z)-2OH(7S, 17S)/i-24:0); PA(22:6(5Z,8E,10Z,13Z,15E,19Z)-2OH(7S, 17S)/P-16:0); PA(24:0/14:0); PA(24:0/14:1(9Z)); PA(24:0/15:0); PA(24:0/16:0); PA(24:0/16:1(9Z)); PA(24:0/18:0); PA(24:0/18:1(11Z)); PA(24:0/18:1(12Z)-2OH(9,10)); PA(24:0/18:1(12Z)-O(9S,10R)); PA(24:0/18:1(9Z)); PA(24:0/18:1(9Z)-O(12,13)); PA(24:0/18:2(10E,12Z)+=O(9)); PA(24:0/18:2(9Z,11E)+=O(13)); PA(24:0/18:2(9Z,12Z)); PA(24:0/18:3(10,12,15)-OH(9)); PA(24:0/18:3(6Z,9Z,12Z)); PA(24:0/18:3(9,11,15)-OH(13)); PA(24:0/18:3(9Z,12Z,15Z)); PA(24:0/18:4(6Z,9Z,12Z,15Z)); PA(24:0/20:0); PA(24:0/20:1(11Z)); PA(24:0/20:2(11Z,14Z)); PA(24:0/20:3(5Z,11Z,14Z)-O(8,9)); PA(24:0/20:3(5Z,8Z,11Z)); PA(24:0/20:3(5Z,8Z,11Z)-O(14R,15S)); PA(24:0/20:3(5Z,8Z,14Z)-O(11S,12R)); PA(24:0/20:3(6,8,11)-OH(5)); PA(24:0/20:3(8Z,11Z,14Z)); PA(24:0/20:3(8Z,11Z,14Z)-2OH(5,6)); PA(24:0/20:3(8Z,11Z,14Z)-O(5,6)); PA(24:0/20:4(5E,8Z,12Z,14Z)-OH(11R)); PA(24:0/20:4(5Z,7E,11Z,14Z)-OH(9)); PA(24:0/20:4(5Z,8Z,10E,14Z)-OH(12S)); PA(24:0/20:4(5Z,8Z,11Z,13E)+=O(15)); PA(24:0/20:4(5Z,8Z,11Z,13E)-OH(15S)); PA(24:0/20:4(5Z,8Z,11Z,14Z)); PA(24:0/20:4(5Z,8Z,11Z,14Z)-OH(16R)); PA(24:0/20:4(5Z,8Z,11Z,14Z)-OH(17)); PA(24:0/20:4(5Z,8Z,11Z,14Z)-OH(18R)); PA(24:0/20:4(5Z,8Z,11Z,14Z)-OH(19S)); PA(24:0/20:4(5Z,8Z,11Z,14Z)-OH(20)); PA(24:0/20:4(6E,8Z,11Z,13E)-2OH(5S,15S)); PA(24:0/20:4(6E,8Z,11Z,14Z)+=O(5)); PA(24:0/20:4(6E,8Z,11Z,14Z)-OH(5S)); PA(24:0/20:4(6Z,8E,10E,14Z)-2OH(5S,12R)); PA(24:0/20:4(7E,9E,11Z,13E)-3OH(5S,6R,15S)); PA(24:0/20:4(8Z,11Z,14Z,17Z)); PA(24:0/20:4(8Z,11Z,14Z,17Z)-2OH(5S,6R)); PA(24:0/20:5(5Z,8Z,10E,14Z,17Z)-OH(12)); PA(24:0/20:5(5Z,8Z,11Z,14Z,16E)-OH(18)); PA(24:0/20:5(5Z,8Z,11Z,14Z,16E)-OH(18R)); PA(24:0/20:5(5Z,8Z,11Z,14Z,17Z)); PA(24:0/20:5(6E,8Z,11Z,14Z,17Z)-OH(5)); PA(24:0/20:5(7Z,9Z,11E,13E,17Z)-3OH(5,6,15)); PA(24:0/22:0); PA(24:0/22:1(13Z)); PA(24:0/22:2(13Z,16Z)); PA(24:0/22:4(7Z,10Z,13Z,16Z)); PA(24:0/22:5(4Z,7Z,10Z,13Z,16Z)); PA(24:0/22:5(4Z,7Z,10Z,13Z,19Z)-O(16,17)); PA(24:0/22:5(7Z,10Z,13Z,16Z,19Z)); PA(24:0/22:6(4Z,7Z,10Z,12E,16Z,19Z)-OH(14)); PA(24:0/22:6(4Z,7Z,10Z,13E,15E,19Z)-OH(17)); PA(24:0/22:6(4Z,7Z,10Z,13Z,16Z,19Z)); PA(24:0/22:6(4Z,7Z,11E,13Z,15E,19Z)-2OH(10S,17)); PA(24:0/22:6(4Z,8Z,10Z,13Z,16Z,19Z)-OH(7)); PA(24:0/22:6(5Z,7Z,10Z,13Z,16Z,19Z)-OH(4)); PA(24:0/22:6(5Z,8E,10Z,13Z,15E,19Z)-2OH(7S, 17S)); PA(24:0/24:0); PA(24:0/24:1(15Z)); PA(24:0/5-iso PGF2VI); PA(24:0/6 keto-PGF1alpha); PA(24:0/LTE4); PA(24:0/PGD1); PA(24:0/PGD2); PA(24:0/PGE1); PA(24:0/PGE2); PA(24:0/PGF1alpha); PA(24:0/PGF2alpha); PA(24:0/PGJ2); PA(24:0/TXB2); PA(24:1(15Z)/14:0); PA(24:1(15Z)/14:1(9Z)); PA(24:1(15Z)/15:0); PA(24:1(15Z)/16:0); PA(24:1(15Z)/16:1(9Z)); PA(24:1(15Z)/18:0); PA(24:1(15Z)/18:1(11Z)); PA(24:1(15Z)/18:1(12Z)-2OH(9,10)); PA(24:1(15Z)/18:1(12Z)-O(9S,10R)); PA(24:1(15Z)/18:1(9Z)); PA(24:1(15Z)/18:1(9Z)-O(12,13)); PA(24:1(15Z)/18:2(10E,12Z)+=O(9)); PA(24:1(15Z)/18:2(9Z,11E)+=O(13)); PA(24:1(15Z)/18:2(9Z,12Z)); PA(24:1(15Z)/18:3(10,12,15)-OH(9)); PA(24:1(15Z)/18:3(6Z,9Z,12Z)); PA(24:1(15Z)/18:3(9,11,15)-OH(13)); PA(24:1(15Z)/18:3(9Z,12Z,15Z)); PA(24:1(15Z)/18:4(6Z,9Z,12Z,15Z)); PA(24:1(15Z)/20:0); PA(24:1(15Z)/20:1(11Z)); PA(24:1(15Z)/20:2(11Z,14Z)); PA(24:1(15Z)/20:3(5Z,11Z,14Z)-O(8,9)); PA(24:1(15Z)/20:3(5Z,8Z,11Z)); PA(24:1(15Z)/20:3(5Z,8Z,11Z)-O(14R,15S)); PA(24:1(15Z)/20:3(5Z,8Z,14Z)-O(11S,12R)); PA(24:1(15Z)/20:3(6,8,11)-OH(5)); PA(24:1(15Z)/20:3(8Z,11Z,14Z)); PA(24:1(15Z)/20:3(8Z,11Z,14Z)-2OH(5,6)); PA(24:1(15Z)/20:3(8Z,11Z,14Z)-O(5,6)); PA(24:1(15Z)/20:4(5E,8Z,12Z,14Z)-OH(11R)); PA(24:1(15Z)/20:4(5Z,7E,11Z,14Z)-OH(9)); PA(24:1(15Z)/20:4(5Z,8Z,10E,14Z)-OH(12S)); PA(24:1(15Z)/20:4(5Z,8Z,11Z,13E)+=O(15)); PA(24:1(15Z)/20:4(5Z,8Z,11Z,13E)-OH(15S)); PA(24:1(15Z)/20:4(5Z,8Z,11Z,14Z)); PA(24:1(15Z)/20:4(5Z,8Z,11Z,14Z)-OH(16R)); PA(24:1(15Z)/20:4(5Z,8Z,11Z,14Z)-OH(17)); PA(24:1(15Z)/20:4(5Z,8Z,11Z,14Z)-OH(18R)); PA(24:1(15Z)/20:4(5Z,8Z,11Z,14Z)-OH(19S)); PA(24:1(15Z)/20:4(5Z,8Z,11Z,14Z)-OH(20)); PA(24:1(15Z)/20:4(6E,8Z,11Z,13E)-2OH(5S,15S)); PA(24:1(15Z)/20:4(6E,8Z,11Z,14Z)+=O(5)); PA(24:1(15Z)/20:4(6E,8Z,11Z,14Z)-OH(5S)); PA(24:1(15Z)/20:4(6Z,8E,10E,14Z)-2OH(5S,12R)); PA(24:1(15Z)/20:4(7E,9E,11Z,13E)-3OH(5S,6R,15S)); PA(24:1(15Z)/20:4(8Z,11Z,14Z,17Z)); PA(24:1(15Z)/20:4(8Z,11Z,14Z,17Z)-2OH(5S,6R)); PA(24:1(15Z)/20:5(5Z,8Z,10E,14Z,17Z)-OH(12)); PA(24:1(15Z)/20:5(5Z,8Z,11Z,14Z,16E)-OH(18)); PA(24:1(15Z)/20:5(5Z,8Z,11Z,14Z,16E)-OH(18R)); PA(24:1(15Z)/20:5(5Z,8Z,11Z,14Z,17Z)); PA(24:1(15Z)/20:5(6E,8Z,11Z,14Z,17Z)-OH(5)); PA(24:1(15Z)/20:5(7Z,9Z,11E,13E,17Z)-3OH(5,6,15)); PA(24:1(15Z)/22:0); PA(24:1(15Z)/22:1(13Z)); PA(24:1(15Z)/22:2(13Z,16Z)); PA(24:1(15Z)/22:4(7Z,10Z,13Z,16Z)); PA(24:1(15Z)/22:5(4Z,7Z,10Z,13Z,16Z)); PA(24:1(15Z)/22:5(4Z,7Z,10Z,13Z,19Z)-O(16,17)); PA(24:1(15Z)/22:5(7Z,10Z,13Z,16Z,19Z)); PA(24:1(15Z)/22:6(4Z,7Z,10Z,12E,16Z,19Z)-OH(14)); PA(24:1(15Z)/22:6(4Z,7Z,10Z,13E,15E,19Z)-OH(17)); PA(24:1(15Z)/22:6(4Z,7Z,10Z,13Z,16Z,19Z)); PA(24:1(15Z)/22:6(4Z,7Z,11E,13Z,15E,19Z)-2OH(10S,17)); PA(24:1(15Z)/22:6(4Z,8Z,10Z,13Z,16Z,19Z)-OH(7)); PA(24:1(15Z)/22:6(5Z,7Z,10Z,13Z,16Z,19Z)-OH(4)); PA(24:1(15Z)/22:6(5Z,8E,10Z,13Z,15E,19Z)-2OH(7S, 17S)); PA(24:1(15Z)/24:0); PA(24:1(15Z)/24:1(15Z)); PA(24:1(15Z)/5-iso PGF2VI); PA(24:1(15Z)/6 keto-PGF1alpha); PA(24:1(15Z)/LTE4); PA(24:1(15Z)/PGD1); PA(24:1(15Z)/PGD2); PA(24:1(15Z)/PGE1); PA(24:1(15Z)/PGE2); PA(24:1(15Z)/PGF1alpha); PA(24:1(15Z)/PGF2alpha); PA(24:1(15Z)/PGJ2); PA(24:1(15Z)/TXB2); PA(2:0/18:1(12Z)-2OH(9,10)); PA(2:0/18:1(12Z)-O(9S,10R)); PA(2:0/18:1(9Z)-O(12,13)); PA(2:0/18:2(10E,12Z)+=O(9)); PA(2:0/18:2(9Z,11E)+=O(13)); PA(2:0/18:3(10,12,15)-OH(9)); PA(2:0/18:3(9,11,15)-OH(13)); PA(2:0/20:3(5Z,11Z,14Z)-O(8,9)); PA(2:0/20:3(5Z,8Z,11Z)-O(14R,15S)); PA(2:0/20:3(5Z,8Z,14Z)-O(11S,12R)); PA(2:0/20:3(6,8,11)-OH(5)); PA(2:0/20:3(8Z,11Z,14Z)-2OH(5,6)); PA(2:0/20:3(8Z,11Z,14Z)-O(5,6)); PA(2:0/20:4(5E,8Z,12Z,14Z)-OH(11R)); PA(2:0/20:4(5Z,7E,11Z,14Z)-OH(9)); PA(2:0/20:4(5Z,8Z,10E,14Z)-OH(12S)); PA(2:0/20:4(5Z,8Z,11Z,13E)+=O(15)); PA(2:0/20:4(5Z,8Z,11Z,13E)-OH(15S)); PA(2:0/20:4(5Z,8Z,11Z,14Z)-OH(16R)); PA(2:0/20:4(5Z,8Z,11Z,14Z)-OH(17)); PA(2:0/20:4(5Z,8Z,11Z,14Z)-OH(18R)); PA(2:0/20:4(5Z,8Z,11Z,14Z)-OH(19S)); PA(2:0/20:4(5Z,8Z,11Z,14Z)-OH(20)); PA(2:0/20:4(6E,8Z,11Z,13E)-2OH(5S,15S)); PA(2:0/20:4(6E,8Z,11Z,14Z)+=O(5)); PA(2:0/20:4(6E,8Z,11Z,14Z)-OH(5S)); PA(2:0/20:4(6Z,8E,10E,14Z)-2OH(5S,12R)); PA(2:0/20:4(7E,9E,11Z,13E)-3OH(5S,6R,15S)); PA(2:0/20:5(5Z,8Z,10E,14Z,17Z)-OH(12)); PA(2:0/20:5(5Z,8Z,11Z,14Z,16E)-OH(18)); PA(2:0/20:5(5Z,8Z,11Z,14Z,16E)-OH(18R)); PA(2:0/20:5(6E,8Z,11Z,14Z,17Z)-OH(5)); PA(2:0/20:5(7Z,9Z,11E,13E,17Z)-3OH(5,6,15)); PA(2:0/22:5(4Z,7Z,10Z,13Z,19Z)-O(16,17)); PA(2:0/22:6(4Z,7Z,10Z,12E,16Z,19Z)-OH(14)); PA(2:0/22:6(4Z,7Z,10Z,13E,15E,19Z)-OH(17)); PA(2:0/22:6(4Z,7Z,11E,13Z,15E,19Z)-2OH(10S,17)); PA(2:0/22:6(4Z,8Z,10Z,13Z,16Z,19Z)-OH(7)); PA(2:0/22:6(5Z,7Z,10Z,13Z,16Z,19Z)-OH(4)); PA(2:0/22:6(5Z,8E,10Z,13Z,15E,19Z)-2OH(7S, 17S)); PA(2:0/5-iso PGF2VI); PA(2:0/6 keto-PGF1alpha); PA(2:0/LTE4); PA(2:0/PGD1); PA(2:0/PGD2); PA(2:0/PGE1); PA(2:0/PGE2); PA(2:0/PGF1alpha); PA(2:0/PGF2alpha); PA(2:0/PGJ2); PA(2:0/TXB2); PA(5-iso PGF2VI/10:0); PA(5-iso PGF2VI/12:0); PA(5-iso PGF2VI/13:0); PA(5-iso PGF2VI/14:0); PA(5-iso PGF2VI/14:1(9Z)); PA(5-iso PGF2VI/15:0); PA(5-iso PGF2VI/16:0); PA(5-iso PGF2VI/17:0); PA(5-iso PGF2VI/18:0); PA(5-iso PGF2VI/18:1(11Z)); PA(5-iso PGF2VI/18:1(9Z)); PA(5-iso PGF2VI/18:2(9Z,11Z)); PA(5-iso PGF2VI/18:2(9Z,12Z)); PA(5-iso PGF2VI/18:3(6Z,9Z,12Z)); PA(5-iso PGF2VI/18:3(9Z,12Z,15Z)); PA(5-iso PGF2VI/18:4(6Z,9Z,12Z,15Z)); PA(5-iso PGF2VI/19:0); PA(5-iso PGF2VI/19:2(10Z,13Z)); PA(5-iso PGF2VI/20:0); PA(5-iso PGF2VI/20:1(11Z)); PA(5-iso PGF2VI/20:2(11Z,14Z)); PA(5-iso PGF2VI/20:3(5Z,8Z,11Z)); PA(5-iso PGF2VI/20:3(8Z,11Z,14Z)); PA(5-iso PGF2VI/20:4(5Z,8Z,11Z,14Z)); PA(5-iso PGF2VI/20:4(8Z,11Z,14Z,17Z)); PA(5-iso PGF2VI/20:5(5Z,8Z,11Z,14Z,17Z)); PA(5-iso PGF2VI/21:0); PA(5-iso PGF2VI/22:0); PA(5-iso PGF2VI/22:1(13Z)); PA(5-iso PGF2VI/22:2(13Z,16Z)); PA(5-iso PGF2VI/22:4(7Z,10Z,13Z,16Z)); PA(5-iso PGF2VI/22:5(4Z,7Z,10Z,13Z,16Z)); PA(5-iso PGF2VI/22:5(7Z,10Z,13Z,16Z,19Z)); PA(5-iso PGF2VI/22:6(4Z,7Z,10Z,13Z,16Z,19Z)); PA(5-iso PGF2VI/24:0); PA(5-iso PGF2VI/24:1(15Z)); PA(5-iso PGF2VI/2:0); PA(5-iso PGF2VI/8:0); PA(5-iso PGF2VI/a-13:0); PA(5-iso PGF2VI/a-15:0); PA(5-iso PGF2VI/a-17:0); PA(5-iso PGF2VI/a-21:0); PA(5-iso PGF2VI/a-25:0); PA(5-iso PGF2VI/i-12:0); PA(5-iso PGF2VI/i-13:0); PA(5-iso PGF2VI/i-14:0); PA(5-iso PGF2VI/i-15:0); PA(5-iso PGF2VI/i-16:0); PA(5-iso PGF2VI/i-17:0); PA(5-iso PGF2VI/i-18:0); PA(5-iso PGF2VI/i-19:0); PA(5-iso PGF2VI/i-20:0); PA(5-iso PGF2VI/i-21:0); PA(5-iso PGF2VI/i-22:0); PA(5-iso PGF2VI/i-24:0); PA(5-iso PGF2VI/P-16:0); PA(6 keto-PGF1alpha/10:0); PA(6 keto-PGF1alpha/12:0); PA(6 keto-PGF1alpha/13:0); PA(6 keto-PGF1alpha/14:0); PA(6 keto-PGF1alpha/14:1(9Z)); PA(6 keto-PGF1alpha/15:0); PA(6 keto-PGF1alpha/16:0); PA(6 keto-PGF1alpha/16:1(9Z)); PA(6 keto-PGF1alpha/17:0); PA(6 keto-PGF1alpha/18:0); PA(6 keto-PGF1alpha/18:1(11Z)); PA(6 keto-PGF1alpha/18:1(9Z)); PA(6 keto-PGF1alpha/18:2(9Z,11Z)); PA(6 keto-PGF1alpha/18:2(9Z,12Z)); PA(6 keto-PGF1alpha/18:3(6Z,9Z,12Z)); PA(6 keto-PGF1alpha/18:3(9Z,12Z,15Z)); PA(6 keto-PGF1alpha/18:4(6Z,9Z,12Z,15Z)); PA(6 keto-PGF1alpha/19:0); PA(6 keto-PGF1alpha/19:2(10Z,13Z)); PA(6 keto-PGF1alpha/20:0); PA(6 keto-PGF1alpha/20:1(11Z)); PA(6 keto-PGF1alpha/20:2(11Z,14Z)); PA(6 keto-PGF1alpha/20:3(5Z,8Z,11Z)); PA(6 keto-PGF1alpha/20:3(8Z,11Z,14Z)); PA(6 keto-PGF1alpha/20:4(5Z,8Z,11Z,14Z)); PA(6 keto-PGF1alpha/20:4(8Z,11Z,14Z,17Z)); PA(6 keto-PGF1alpha/20:5(5Z,8Z,11Z,14Z,17Z)); PA(6 keto-PGF1alpha/21:0); PA(6 keto-PGF1alpha/22:0); PA(6 keto-PGF1alpha/22:1(13Z)); PA(6 keto-PGF1alpha/22:2(13Z,16Z)); PA(6 keto-PGF1alpha/22:4(7Z,10Z,13Z,16Z)); PA(6 keto-PGF1alpha/22:5(4Z,7Z,10Z,13Z,16Z)); PA(6 keto-PGF1alpha/22:5(7Z,10Z,13Z,16Z,19Z)); PA(6 keto-PGF1alpha/22:6(4Z,7Z,10Z,13Z,16Z,19Z)); PA(6 keto-PGF1alpha/24:0); PA(6 keto-PGF1alpha/24:1(15Z)); PA(6 keto-PGF1alpha/2:0); PA(6 keto-PGF1alpha/8:0); PA(6 keto-PGF1alpha/a-13:0); PA(6 keto-PGF1alpha/a-15:0); PA(6 keto-PGF1alpha/a-17:0); PA(6 keto-PGF1alpha/a-21:0); PA(6 keto-PGF1alpha/a-25:0); PA(6 keto-PGF1alpha/i-12:0); PA(6 keto-PGF1alpha/i-13:0); PA(6 keto-PGF1alpha/i-14:0); PA(6 keto-PGF1alpha/i-15:0); PA(6 keto-PGF1alpha/i-16:0); PA(6 keto-PGF1alpha/i-17:0); PA(6 keto-PGF1alpha/i-18:0); PA(6 keto-PGF1alpha/i-19:0); PA(6 keto-PGF1alpha/i-20:0); PA(6 keto-PGF1alpha/i-21:0); PA(6 keto-PGF1alpha/i-22:0); PA(6 keto-PGF1alpha/i-24:0); PA(6 keto-PGF1alpha/P-16:0); PA(8:0/10:0); PA(8:0/12:0); PA(8:0/13:0); PA(8:0/14:0); PA(8:0/15:0); PA(8:0/16:0); PA(8:0/17:0); PA(8:0/18:0); PA(8:0/18:1(12Z)-2OH(9,10)); PA(8:0/18:1(12Z)-O(9S,10R)); PA(8:0/18:1(9Z)-O(12,13)); PA(8:0/18:2(10E,12Z)+=O(9)); PA(8:0/18:2(9Z,11E)+=O(13)); PA(8:0/18:3(10,12,15)-OH(9)); PA(8:0/18:3(9,11,15)-OH(13)); PA(8:0/19:0); PA(8:0/20:0); PA(8:0/20:3(5Z,11Z,14Z)-O(8,9)); PA(8:0/20:3(5Z,8Z,11Z)-O(14R,15S)); PA(8:0/20:3(5Z,8Z,14Z)-O(11S,12R)); PA(8:0/20:3(6,8,11)-OH(5)); PA(8:0/20:3(8Z,11Z,14Z)-2OH(5,6)); PA(8:0/20:3(8Z,11Z,14Z)-O(5,6)); PA(8:0/20:4(5E,8Z,12Z,14Z)-OH(11R)); PA(8:0/20:4(5Z,7E,11Z,14Z)-OH(9)); PA(8:0/20:4(5Z,8Z,10E,14Z)-OH(12S)); PA(8:0/20:4(5Z,8Z,11Z,13E)+=O(15)); PA(8:0/20:4(5Z,8Z,11Z,13E)-OH(15S)); PA(8:0/20:4(5Z,8Z,11Z,14Z)-OH(16R)); PA(8:0/20:4(5Z,8Z,11Z,14Z)-OH(17)); PA(8:0/20:4(5Z,8Z,11Z,14Z)-OH(18R)); PA(8:0/20:4(5Z,8Z,11Z,14Z)-OH(19S)); PA(8:0/20:4(5Z,8Z,11Z,14Z)-OH(20)); PA(8:0/20:4(6E,8Z,11Z,13E)-2OH(5S,15S)); PA(8:0/20:4(6E,8Z,11Z,14Z)+=O(5)); PA(8:0/20:4(6E,8Z,11Z,14Z)-OH(5S)); PA(8:0/20:4(6Z,8E,10E,14Z)-2OH(5S,12R)); PA(8:0/20:4(7E,9E,11Z,13E)-3OH(5S,6R,15S)); PA(8:0/20:4(8Z,11Z,14Z,17Z)-2OH(5S,6R)); PA(8:0/20:5(5Z,8Z,10E,14Z,17Z)-OH(12)); PA(8:0/20:5(5Z,8Z,11Z,14Z,16E)-OH(18)); PA(8:0/20:5(5Z,8Z,11Z,14Z,16E)-OH(18R)); PA(8:0/20:5(6E,8Z,11Z,14Z,17Z)-OH(5)); PA(8:0/20:5(7Z,9Z,11E,13E,17Z)-3OH(5,6,15)); PA(8:0/21:0); PA(8:0/22:0); PA(8:0/22:5(4Z,7Z,10Z,13Z,19Z)-O(16,17)); PA(8:0/22:6(4Z,7Z,10Z,12E,16Z,19Z)-OH(14)); PA(8:0/22:6(4Z,7Z,10Z,13E,15E,19Z)-OH(17)); PA(8:0/22:6(4Z,7Z,11E,13Z,15E,19Z)-2OH(10S,17)); PA(8:0/22:6(4Z,8Z,10Z,13Z,16Z,19Z)-OH(7)); PA(8:0/22:6(5Z,7Z,10Z,13Z,16Z,19Z)-OH(4)); PA(8:0/22:6(5Z,8E,10Z,13Z,15E,19Z)-2OH(7S, 17S)); PA(8:0/5-iso PGF2VI); PA(8:0/6 keto-PGF1alpha); PA(8:0/8:0); PA(8:0/a-13:0); PA(8:0/a-15:0); PA(8:0/a-17:0); PA(8:0/a-21:0); PA(8:0/a-25:0); PA(8:0/i-12:0); PA(8:0/i-13:0); PA(8:0/i-14:0)